# De Novo Triacylglycerol Biosynthesis TG(15:0/20:3(5Z,8Z,11Z)/20:4(5Z,8Z,11Z,14Z)) (SMP0017242, PW018117)

Organism: Homo sapiens
Category: Metabolic

## Summary
A triglyceride (TG, triacylglycerol, TAG, or triacylglyceride) is an ester derived from glycerol and three fatty acids. Triglycerides are the main constituents of body fat in humans and other animals, as well as vegetable fat. They are also present in the blood to enable the bidirectional transference of adipose fat and blood glucose from the liver, and are a major component of human skin oils. (Wikipedia) De novo biosynthesis of triglycerides is also known as the phosphatidic acid pathway, and it is mainly associated with the liver and adipose tissue. All membrane-localized enzymes are coloured dark green in the image. First, dihydroxyacetone phosphate (or glycerone phosphate) from glycolysis is used by the cytosolic enzyme glycerol-3-phosphate dehydrogenase [NAD(+)] to synthesize sn-glycerol 3-phosphate. Second, the mitochondrial outer membrane enzyme glycerol-3-phosphate acyltransferase esterifies an acyl-group to the sn-1 position of sn-glycerol 3-phosphate to form 1-acyl-sn-glycerol 3-phosphate (lysophosphatidic acid or LPA). The next three steps are localized to the endoplasmic reticulum membrane. The enzyme 1-acyl-sn-glycerol-3-phosphate acyltransferase converts LPA into phosphatidic acid (1,2-diacyl-sn-glycerol 3-phosphate) by esterifying an acyl-group to the sn-2 position of the glycerol backbone. Next, magnesium-dependent phosphatidate phosphatase catalyzes the conversion of phosphatidic acid into diacylglycerol. Last, the enzyme diacylglycerol O-acyltransferase synthesizes triacylglycerol from diacylglycerol and a fatty acyl-CoA.

## Proteins
Glycerol-3-phosphate acyltransferase 1, mitochondrial (GPAM, Q9HCL2); Glycerol-3-phosphate dehydrogenase [NAD(+)], cytoplasmic (GPD1, P21695); 1-acyl-sn-glycerol-3-phosphate acyltransferase alpha (AGPAT1, Q99943); Diacylglycerol O-acyltransferase 1 (DGAT1, O75907); Phosphatidate phosphatase LPIN1 (LPIN1, Q14693)

## Metabolites
Arachidonyl-CoA; Coenzyme A; DG(15:0/20:3(5Z,8Z,11Z)/0:0); Dihydroxyacetone phosphate; Glycerol 3-phosphate; Hydrogen Ion; LPA(15:0/0:0); Meadoyl-CoA; NAD; NADH; PA(15:0/20:3(5Z,8Z,11Z)); Pentadecanoyl-CoA; Phosphate; TG(15:0/20:3(5Z,8Z,11Z)/20:4(5Z,8Z,11Z,14Z)); Water

## Reactions
1. NADH + Dihydroxyacetone phosphate + Hydrogen Ion => NAD + Glycerol 3-phosphate; catalyst: Glycerol-3-phosphate dehydrogenase [NAD(+)], cytoplasmic (GPD1)
2. Pentadecanoyl-CoA + Glycerol 3-phosphate => Coenzyme A + LPA(15:0/0:0); catalyst: Glycerol-3-phosphate acyltransferase 1, mitochondrial (GPAM)
3. LPA(15:0/0:0) + Meadoyl-CoA => Coenzyme A + PA(15:0/20:3(5Z,8Z,11Z)); catalyst: 1-acyl-sn-glycerol-3-phosphate acyltransferase alpha (AGPAT1)
4. Water + PA(15:0/20:3(5Z,8Z,11Z)) => DG(15:0/20:3(5Z,8Z,11Z)/0:0) + Phosphate; catalyst: Phosphatidate phosphatase LPIN1 (LPIN1)
5. Arachidonyl-CoA + DG(15:0/20:3(5Z,8Z,11Z)/0:0) => TG(15:0/20:3(5Z,8Z,11Z)/20:4(5Z,8Z,11Z,14Z)) + Coenzyme A; catalyst: Diacylglycerol O-acyltransferase 1 (DGAT1)

## Linked pathways
Glycolysis via Dihydroxyacetone phosphate

## References
PMID 18238778, PMID 21873652, PMID 16214399, PMID 8944226, PMID 24549054, PMID 7772607, PMID 14702039, PMID 17974005